Sthapylococcus_epidermidis_RP62A_COBRA (biogacop/Sepidermidis_Analysis): Reactions with no subsystem (part 2 of 3)
Organism: an organism or community that the file does not name
915 reactions.

284. RXN-18006 (reac_740)
   CPD-606 + CPD-5802 -> H+ + CMP + CPD-19301  (defaultCompartment)

285. RXN-18007 (reac_741)
   CPD-19301 + CPD-1111 -> CPD-19302 + H+ + CMP  (defaultCompartment)

286. RXN-18008 (reac_742)
   CPD-19302 + CPD-1111 -> CPD-19303 + H+ + CMP  (defaultCompartment)

287. 2.4.1.53-RXN (reac_28)
   CPD-19303 + UDP-N-ACETYL-D-GLUCOSAMINE -> UDP + H+ + CPD-19793  (defaultCompartment)

288. RXN-18020 (reac_745)
   UDP-N-ACETYL-D-GLUCOSAMINE + CPD-19793 -> UDP + H+ + CPD-19311  (defaultCompartment)

289. TRANS-RXN-314 (reac_944)
   ATP + H2O + CPD-19311 -> H+ + Phosphate + ADP + CPD-19311_peri  (defaultCompartment)

290. TEICHOICSYN3-RXN (reac_928)
   CPD-606 + ACETYL-ETCETERA-GLUCOSAMINYLDIPHOSPHOUND <-> CPD-5802 + H+ + CMP  (defaultCompartment)

291. RXN-13805 (reac_655)
   GLYCEROL-3P + CPD-14772 -> CO-A + CPD-14828  (defaultCompartment)

292. R223-RXN (reac_518)
   ATP + CO-A + CPD-195 -> CPD-196 + AMP + PPi  (defaultCompartment)

293. RXN-13617 (reac_653)
   ACETYL-COA + CPD-196 -> CPD0-2123 + CO-A  (defaultCompartment)

294. RXN-11213 (reac_568)
   H2O + CO-A + CH3-MALONATE-S-ALD + NAD -> H2CO3 + PROPIONYL-COA + H+ + NADH  (defaultCompartment)

295. CARBPSYN-RXN (reac_168)
   2 ATP + L-Glutamine + H2O + H2CO3 -> CARBAMOYL-P + 2 H+ + L-Glutamate + Phosphate + 2 ADP  (defaultCompartment)

296. PEPCARBOX-RXN (reac_452)
   H2CO3 + PHOSPHO-ENOL-PYRUVATE -> Phosphate + Oxaloacetate  (defaultCompartment)

297. PYRUVATE-CARBOXYLASE-RXN (reac_505)
   Pyruvate + ATP + H2CO3 -> H+ + Phosphate + ADP + Oxaloacetate  (defaultCompartment)

298. RXN-13202 (reac_644)
   2 ATP + H2CO3 + NH3 -> CARBAMOYL-P + 2 H+ + Phosphate + 2 ADP  (defaultCompartment)

299. RXN-14569 (reac_700)
   ATP + H2CO3 + L-Threonine -> H2O + CPD-15435 + PPi  (defaultCompartment)

300. RXN0-742 (reac_876)
   ATP + H2CO3 + 5-PHOSPHORIBOSYL-5-AMINOIMIDAZOLE -> CPD0-181 + 2 H+ + Phosphate + ADP  (defaultCompartment)

301. RXN-12561 (reac_610)
   ACETYL-COA + PROPIONYL-COA -> CO-A + CPD-13534  (defaultCompartment)

302. RXN-12736 (reac_628)
   CPD-665 + CO-A + NAD <-> PROPIONYL-COA + H+ + NADH  (defaultCompartment)

303. RXN-12746 (reac_629)
   CPD-13711 + ATP + CO-A -> CPD-13754 + AMP + PPi  (defaultCompartment)

304. RXN-12747 (reac_630)
   NADPH + CPD-13754 + H+ -> NADP + CPD-13755  (defaultCompartment)

305. RXN-12978 (reac_640)
   ATP + CO-A + 5Z8Z11Z14Z17Z-EICOSAPENTAENOATE -> CPD-14018 + AMP + PPi  (defaultCompartment)

306. RXN-13290 (reac_645)
   ATP + CPD-14268 + CO-A -> AMP + PPi + CPD-14269  (defaultCompartment)

307. RXN-13455 (reac_649)
   ACETYL-COA + 2 L-Glutamine <-> CPD-14437 + H2O + CO-A + H+  (defaultCompartment)

308. RXN-13614 (reac_652)
   CPD-3617 + ATP + CO-A -> AMP + PPi + CPD-10267  (defaultCompartment)

309. RXN-15043 (reac_719)
   L-1-LYSOPHOSPHATIDATE + OLEOYL-COA <-> CPD-8268 + CO-A  (defaultCompartment)

310. RXN-15044 (reac_720)
   OLEOYL-COA + DIHYDROXY-ACETONE-PHOSPHATE <-> CO-A + CPD-15924  (defaultCompartment)

311. RXN-15045 (reac_721)
   GLYCEROL-3P + OLEOYL-COA <-> L-1-LYSOPHOSPHATIDATE + CO-A  (defaultCompartment)

312. RXN-8032 (reac_791)
   CO-A + 3-OXOPIMELOYL-COA <-> ACETYL-COA + GLUTARYL-COA  (defaultCompartment)

313. RXN-0 (reac_536)
   ACETYL-COA + Putrescine -> CO-A + H+ + CPD-569  (defaultCompartment)

314. RXN-9623 (reac_828)
   Palmitate + ATP + CO-A -> PALMITYL-COA + AMP + PPi  (defaultCompartment)

315. RXN-9644 (reac_829)
   ATP + CO-A + OLEATE-CPD -> OLEOYL-COA + AMP + PPi  (defaultCompartment)

316. RXN-9673 (reac_830)
   Linoleate + ATP + CO-A -> CPD-18 + AMP + PPi  (defaultCompartment)

317. RXN66-480 (reac_889)
   ATP + CPD-14927 + CO-A -> AMP + CPD-14928 + PPi  (defaultCompartment)

318. RXN66-484 (reac_890)
   ATP + CO-A + 2,6,10,14-tetramethylpentadecanoate -> CPD-14675 + AMP + PPi  (defaultCompartment)

319. RXN-11752 (reac_594)
   ACETYL-COA + CPD-9011 -> CPD-9012 + CO-A + H+  (defaultCompartment)

320. RXN-2802 (reac_754)
   ACETYL-COA + 2 H2O -> CO-A + 5 H+ + Glyoxalate  (defaultCompartment)

321. RXN-8889 (reac_815)
   ACETYL-COA + 4-HYDROXY-BUTYRATE -> 4-HYDROXY-BUTYRYL-COA + Acetate  (defaultCompartment)

322. RXN-8890 (reac_816)
   4-HYDROXY-BUTYRYL-COA <-> CROTONYL-COA + H2O  (defaultCompartment)

323. RXN-9939 (reac_834)
   ACETYL-COA + Spermine -> CO-A + H+ + N1-ACETYLSPERMINE  (defaultCompartment)

324. SERINE-O-ACETTRAN-RXN (reac_901)
   ACETYL-COA + L-Serine -> O-Acetyl-L-serine + CO-A  (defaultCompartment)

325. RXN-12726 (reac_624)
   CPD-678 + O-Acetyl-L-serine -> L-SELENOCYSTEINE + H+ + Acetate  (defaultCompartment)

326. SPERMACTRAN-RXN (reac_907)
   ACETYL-COA + Spermidine -> CPD-568 + CO-A + H+  (defaultCompartment)

327. RXN-15046 (reac_722)
   NADPH + CPD-15924 + H+ -> NADP + L-1-LYSOPHOSPHATIDATE  (defaultCompartment)

328. RXN-15740 (reac_736)
   GLYCEROL-3P + MENAQUINONE <-> DIHYDROXY-ACETONE-PHOSPHATE + REDUCED-MENAQUINONE  (defaultCompartment)

329. F16ALDOLASE-RXN (reac_244)
   FRUCTOSE-16-DIPHOSPHATE <-> Glyceraldehyde3-phosphate + DIHYDROXY-ACETONE-PHOSPHATE  (defaultCompartment)

330. 1TRANSKETO-RXN (reac_16)
   Glyceraldehyde3-phosphate + D-SEDOHEPTULOSE-7-P <-> RIBOSE-5P + XYLULOSE-5-PHOSPHATE  (defaultCompartment)

331. PPENTOMUT-RXN (reac_478)
   RIBOSE-1P <-> RIBOSE-5P  (defaultCompartment)

332. PRPPSYN-RXN (reac_495)
   RIBOSE-5P + ATP -> PRPP + AMP + H+  (defaultCompartment)

333. GUANPRIBOSYLTRAN-RXN (reac_326)
   Guanine + PRPP -> GMP + PPi  (defaultCompartment)

334. GUANYL-KIN-RXN (reac_327)
   ATP + GMP <-> GDP + ADP  (defaultCompartment)

335. RXN-7609 (reac_777)
   H2O + GMP -> Phosphate + Guanosine  (defaultCompartment)

336. RXN0-366 (reac_844)
   H2O + Guanosine -> Guanine + (2R,3R,4R)-2,3,4,5-tetrahydroxypentanal  (defaultCompartment)

337. RXN0-5199 (reac_853)
   Phosphate + Guanosine <-> Guanine + RIBOSE-1P  (defaultCompartment)

338. INOPHOSPHOR-RXN (reac_362)
   Phosphate + Inosine <-> RIBOSE-1P + HYXN  (defaultCompartment)

339. DEOXYINOPHOSPHOR-RXN (reac_210)
   Deoxyinosine + Phosphate <-> DEOXY-D-RIBOSE-1-PHOSPHATE + HYXN  (defaultCompartment)

340. HYPOXANPRIBOSYLTRAN-RXN (reac_354)
   PRPP + HYXN -> IMP + PPi  (defaultCompartment)

341. IMP-DEHYDROG-RXN (reac_360)
   IMP + H2O + NAD <-> XANTHOSINE-5-PHOSPHATE + H+ + NADH  (defaultCompartment)

342. GMP-SYN-NH3-RXN (reac_318)
   ATP + XANTHOSINE-5-PHOSPHATE + NH3 -> GMP + AMP + 2 H+ + PPi  (defaultCompartment)

343. XMPXAN-RXN (reac_984)
   H2O + XANTHOSINE-5-PHOSPHATE -> Xanthosine + Phosphate  (defaultCompartment)

344. XANTHOSINEPHOSPHORY-RXN (reac_983)
   Xanthosine + Phosphate <-> XAN + RIBOSE-1P  (defaultCompartment)

345. RXN-7607 (reac_776)
   IMP + H2O <-> Phosphate + Inosine  (defaultCompartment)

346. ADENODEAMIN-RXN (reac_103)
   H2O + Adenosine + H+ <-> NH3 + Inosine  (defaultCompartment)

347. THYM-PHOSPH-RXN (reac_941)
   Thymidine + Phosphate <-> Thymine + DEOXY-D-RIBOSE-1-PHOSPHATE  (defaultCompartment)

348. RIBOKIN-RXN (reac_529)
   ATP + (2R,3R,4R)-2,3,4,5-tetrahydroxypentanal <-> CPD-15318 + H+ + ADP  (defaultCompartment)

349. RXN-14997 (reac_713)
   CPD-15318 <-> CPD-15895  (defaultCompartment)

350. RXN-15346 (reac_733)
   CPD-16551 <-> CPD-15895  (defaultCompartment)

351. RXN-15345 (reac_732)
   CPD-15318 <-> CPD-16551  (defaultCompartment)

352. RXN-14882 (reac_709)
   CPD-15818 <-> (2R,3R,4R)-2,3,4,5-tetrahydroxypentanal  (defaultCompartment)

353. RXN0-5305 (reac_857)
   (2R,3R,4R)-2,3,4,5-tetrahydroxypentanal <-> CPD-15818  (defaultCompartment)

354. NICOTINATEPRIBOSYLTRANS-RXN (reac_427)
   PRPP + ATP + H2O + Niacin -> Nicotinate ribonucleotide + Phosphate + PPi + ADP  (defaultCompartment)

355. NICONUCADENYLYLTRAN-RXN (reac_425)
   ATP + Nicotinate ribonucleotide + H+ -> PPi + DEAMIDO-NAD  (defaultCompartment)

356. NAD-SYNTH-GLN-RXN (reac_412)
   ATP + L-Glutamine + H2O + DEAMIDO-NAD -> AMP + H+ + L-Glutamate + NAD + PPi  (defaultCompartment)

357. NAD-SYNTH-NH3-RXN (reac_413)
   ATP + DEAMIDO-NAD + NH3 -> AMP + H+ + NAD + PPi  (defaultCompartment)

358. RXN-14227 (reac_681)
   Nicotinate ribonucleotide + H2O -> CPD-8259 + Phosphate  (defaultCompartment)

359. PRPPAMIDOTRANS-RXN (reac_494)
   PRPP + L-Glutamine + H2O -> 5-P-BETA-D-RIBOSYL-AMINE + L-Glutamate + PPi  (defaultCompartment)

360. GLYRIBONUCSYN-RXN (reac_312)
   Glycine + ATP + 5-P-BETA-D-RIBOSYL-AMINE -> 5-PHOSPHO-RIBOSYL-GLYCINEAMIDE + H+ + Phosphate + ADP  (defaultCompartment)

361. QUINOPRIBOTRANS-RXN (reac_513)
   PRPP + 2 H+ + Quinolinate -> CARBON-DIOXIDE + Nicotinate ribonucleotide + PPi  (defaultCompartment)

362. RXN-14270 (reac_687)
   CPD-3762 + PRPP -> AICAR + PPi  (defaultCompartment)

363. RIB5PISOM-RXN (reac_523)
   RIBOSE-5P <-> RIBULOSE-5P  (defaultCompartment)

364. R10-RXN (reac_514)
   CPD-26 <-> Formaldehyde + RIBULOSE-5P  (defaultCompartment)

365. RXN-2961 (reac_757)
   S-HYDROXYMETHYLGLUTATHIONE <-> Formaldehyde + GSH  (defaultCompartment)

366. GLUTATHIONE-PEROXIDASE-RXN (reac_296)
   HYDROGEN-PEROXIDE + 2 GSH -> OXIDIZED-GLUTATHIONE + 2 H2O  (defaultCompartment)

367. GLUTATHIONE-REDUCT-NADPH-RXN (reac_297)
   NADPH + OXIDIZED-GLUTATHIONE + H+ -> NADP + 2 GSH  (defaultCompartment)

368. PRODISULFREDUCT-A-RXN (reac_486)
   Ox-Glutaredoxins + 2 GSH <-> OXIDIZED-GLUTATHIONE + Red-Glutaredoxins  (defaultCompartment)

369. RXN-12864 (reac_636)
   2 H+ + 4 GSH + Selenite <-> OXIDIZED-GLUTATHIONE + 3 H2O + CPD-13908  (defaultCompartment)

370. RXN-12865 (reac_637)
   NADPH + CPD-13908 + H+ <-> NADP + GSH + CPD-13909  (defaultCompartment)

371. RXN-12721 (reac_623)
   2 GSH + CPD-13713 -> OXIDIZED-GLUTATHIONE + AMP + 3 H+ + Selenite  (defaultCompartment)

372. RXN-15348 (reac_734)
   OXIDIZED-GLUTATHIONE + H2S <-> CPD-11281 + GSH  (defaultCompartment)

373. RXN-12867 (reac_638)
   NADPH + H+ + CPD-13909 <-> NADP + CPD-678 + GSH  (defaultCompartment)

374. RXN-9157 (reac_823)
   CPD-9699 + GSH -> CPD-9700 + CYS-GLY  (defaultCompartment)

375. RXN-10851 (reac_556)
   2 CPD-11281 + 2 H+ <-> CPD-11763 + H2S  (defaultCompartment)

376. ACETYLHOMOSER-CYS-RXN (reac_94)
   CPD-667 + H2S -> H+ + Acetate + HOMO-CYS  (defaultCompartment)

377. HOMOCYSMETB12-RXN (reac_344)
   5-METHYL-THF + HOMO-CYS -> L-Methionine + Tetrahydrofolate  (defaultCompartment)

378. S-ADENMETSYN-RXN (reac_898)
   L-Methionine + ATP + H2O <-> S-ADENOSYLMETHIONINE + Phosphate + PPi  (defaultCompartment)

379. 2.1.1.151-RXN (reac_25)
   S-ADENOSYLMETHIONINE + COBALT-SIROHYDROCHLORIN -> ADENOSYL-HOMO-CYS + COBALT-FACTOR-III + H+  (defaultCompartment)

380. ADENOSYLHOMOCYSTEINE-NUCLEOSIDASE-RXN (reac_106)
   ADENOSYL-HOMO-CYS + H2O -> Adenine + CPD-564  (defaultCompartment)

381. RIBOSYLHOMOCYSTEINASE-RXN (reac_532)
   CPD-564 <-> 4-5-dihydroxy-2-3-pentanedione + HOMO-CYS  (defaultCompartment)

382. RXN-10015 (reac_538)
   4-5-dihydroxy-2-3-pentanedione <-> CPD-10773  (defaultCompartment)

383. RXN-10017 (reac_540)
   H2O + CPD-10773 <-> CPD-10774  (defaultCompartment)

384. RXN-10016 (reac_539)
   4-5-dihydroxy-2-3-pentanedione <-> CPD-10775  (defaultCompartment)

385. RXN-10018 (reac_541)
   H2O + CPD-10775 <-> CPD-10776  (defaultCompartment)

386. MMUM-RXN (reac_403)
   CPD-397 + HOMO-CYS -> 2 L-Methionine + H+  (defaultCompartment)

387. DHHB-METHYLTRANSFER-RXN (reac_217)
   OCTAPRENYL-METHYL-OH-METHOXY-BENZQ + S-ADENOSYLMETHIONINE -> ADENOSYL-HOMO-CYS + CPD-9956 + H+  (defaultCompartment)

388. HEMN-RXN (reac_333)
   2 S-ADENOSYLMETHIONINE + CoproporphyrinogenIII -> 2 CARBON-DIOXIDE + 2 L-Methionine + 2 5'-Deoxyadenosine + ProtoporphyrinogenIX  (defaultCompartment)

389. PROTOPORGENOXI-RXN (reac_491)
   3 OXYGEN-MOLECULE + ProtoporphyrinogenIX -> 3 HYDROGEN-PEROXIDE + Protoporphyrin  (defaultCompartment)

390. PROTOHEMEFERROCHELAT-RXN (reac_490)
   FE+2 + Protoporphyrin <-> Heme + 2 H+  (defaultCompartment)

391. RXN0-6259 (reac_862)
   3 MENAQUINONE + ProtoporphyrinogenIX <-> Protoporphyrin + 3 REDUCED-MENAQUINONE  (defaultCompartment)

392. MEPROPCOA-FAD-RXN (reac_394)
   MENAQUINONE + ISOBUTYRYL-COA <-> METHACRYLYL-COA + REDUCED-MENAQUINONE  (defaultCompartment)

393. METHYLACYLYLCOA-HYDROXY-RXN (reac_397)
   METHACRYLYL-COA + H2O -> CPD-12173  (defaultCompartment)

394. 3-HYDROXYISOBUTYRYL-COA-HYDROLASE-RXN (reac_53)
   CPD-12173 + H2O -> CO-A + H+ + CPD-12175  (defaultCompartment)

395. 3-HYDROXYISOBUTYRATE-DEHYDROGENASE-RXN (reac_52)
   NAD + CPD-12175 <-> CH3-MALONATE-S-ALD + H+ + NADH  (defaultCompartment)

396. RXN-14056 (reac_660)
   CPD-12177 <-> CH3-MALONATE-S-ALD  (defaultCompartment)

397. R265-RXN (reac_519)
   MENAQUINONE + CPD-533 <-> CYCLOHEXA-15-DIENE-1-CARBONYL-COA + REDUCED-MENAQUINONE  (defaultCompartment)

398. 4.2.1.100-RXN (reac_64)
   6-HYDROXYCYCLOHEX-1-ENE-1-CARBONYL-COA <-> H2O + CYCLOHEXA-15-DIENE-1-CARBONYL-COA  (defaultCompartment)

399. R282-RXN (reac_520)
   MENAQUINONE + CPD-577 <-> REDUCED-MENAQUINONE + CPD-533  (defaultCompartment)

400. RXN0-3501 (reac_843)
   Nitrate + 2 H+ + REDUCED-MENAQUINONE -> MENAQUINONE + H2O + Nitrite  (defaultCompartment)

401. L-LACTDEHYDROGFMN-RXN (reac_378)
   MENAQUINONE + L-LACTATE -> Pyruvate + REDUCED-MENAQUINONE  (defaultCompartment)

402. PYRUVATEORTHOPHOSPHATE-DIKINASE-RXN (reac_506)
   Pyruvate + ATP + Phosphate -> AMP + H+ + PPi + PHOSPHO-ENOL-PYRUVATE  (defaultCompartment)

403. 2.7.3.9-RXN (reac_34)
   Hpr-Histidine + PHOSPHO-ENOL-PYRUVATE -> Pyruvate + Hpr-pi-phospho-L-histidines  (defaultCompartment)

404. RXN-12583 (reac_612)
   THIAMINE-PYROPHOSPHATE + Pyruvate + H+ -> CARBON-DIOXIDE + 2-ALPHA-HYDROXYETHYL-THPP  (defaultCompartment)

405. RXN-12735 (reac_627)
   CPD-13722 <-> Pyruvate + CPD-665  (defaultCompartment)

406. RXN-14192 (reac_676)
   Pyruvate + dATP <-> H+ + dADP + PHOSPHO-ENOL-PYRUVATE  (defaultCompartment)

407. ADPREDUCT-RXN (reac_113)
   H2O + dADP + Ox-Thioredoxin <-> Red-Thioredoxin + ADP  (defaultCompartment)

408. 1.8.4.8-RXN (reac_14)
   2 H+ + 3-5-ADP + Sulfite + Ox-Thioredoxin <-> 3-phosphoadenylylsulfate + Red-Thioredoxin  (defaultCompartment)

409. ADENYLYLSULFKIN-RXN (reac_111)
   ATP + APS <-> 3-phosphoadenylylsulfate + H+ + ADP  (defaultCompartment)

410. CDPREDUCT-RXN (reac_173)
   CDP + Red-Thioredoxin -> H2O + dCDP + Ox-Thioredoxin  (defaultCompartment)

411. DCDPKIN-RXN (reac_201)
   ATP + dCDP <-> dCTP + ADP  (defaultCompartment)

412. DCTP-DEAM-RXN (reac_203)
   H2O + H+ + dCTP -> dUTP + NH3  (defaultCompartment)

413. DUDPKIN-RXN (reac_238)
   ATP + dUDP <-> dUTP + ADP  (defaultCompartment)

414. DUTP-PYROP-RXN (reac_240)
   dUTP + H2O -> H+ + PPi + dUMP  (defaultCompartment)

415. DURIDKI-RXN (reac_239)
   ATP + Deoxyuridine <-> H+ + ADP + dUMP  (defaultCompartment)

416. RXN-14187 (reac_674)
   H2O + dCDP -> dCMP + H+ + Phosphate  (defaultCompartment)

417. DCMP-DEAMINASE-RXN (reac_202)
   dCMP + H2O + H+ -> NH3 + dUMP  (defaultCompartment)

418. RXN-14100 (reac_666)
   UTP + Deoxycytidine <-> dCMP + UDP + H+  (defaultCompartment)

419. RXN-7913 (reac_787)
   ATP + dCMP <-> dCDP + ADP  (defaultCompartment)

420. THIOREDOXIN-REDUCT-NADPH-RXN (reac_934)
   NADPH + H+ + Ox-Thioredoxin -> NADP + Red-Thioredoxin  (defaultCompartment)

421. GDPREDUCT-RXN (reac_266)
   GDP + Red-Thioredoxin -> H2O + dGDP + Ox-Thioredoxin  (defaultCompartment)

422. DGDPKIN-RXN (reac_214)
   ATP + dGDP <-> dGTP + ADP  (defaultCompartment)

423. RXN-11410 (reac_587)
   dGTP + 2 CPD-12377 <-> H2O + CPD0-1905  (defaultCompartment)

424. GMKALT-RXN (reac_315)
   ATP + dGMP <-> dGDP + ADP  (defaultCompartment)

425. RXN-14207 (reac_677)
   H+ + dGDP + PHOSPHO-ENOL-PYRUVATE -> Pyruvate + dGTP  (defaultCompartment)

426. VALINE-PYRUVATE-AMINOTRANSFER-RXN (reac_977)
   Pyruvate + L-Valine <-> L-ALPHA-ALANINE + 2-KETO-ISOVALERATE  (defaultCompartment)

427. DIHYDROXYISOVALDEHYDRAT-RXN (reac_227)
   CPD-13357 <-> H2O + 2-KETO-ISOVALERATE  (defaultCompartment)

428. RXN-7643 (reac_778)
   H+ + 2-KETO-ISOVALERATE -> CARBON-DIOXIDE + CPD-7000  (defaultCompartment)

429. RXN-7657 (reac_780)
   Isobutyl alcohol + NAD <-> CPD-7000 + H+ + NADH  (defaultCompartment)

430. ALANINE-DEHYDROGENASE-RXN (reac_120)
   L-ALPHA-ALANINE + H2O + NAD -> Pyruvate + H+ + NADH + NH3  (defaultCompartment)

431. UDP-NACMUR-ALA-LIG-RXN (reac_953)
   ATP + L-ALPHA-ALANINE + UDP-N-ACETYLMURAMATE -> H+ + Phosphate + CPD0-1456 + ADP  (defaultCompartment)

432. UDPREDUCT-RXN (reac_963)
   Red-Thioredoxin + UDP -> dUDP + H2O + Ox-Thioredoxin  (defaultCompartment)

433. DADPKIN-RXN (reac_195)
   ATP + dADP -> ADP + dATP  (defaultCompartment)

434. RXN-14290 (reac_693)
   2 CPD-12377 + dATP -> H2O + CPD-13851  (defaultCompartment)

435. DEOXYADENYLATE-KINASE-RXN (reac_207)
   dAMP + ATP <-> ADP + dADP  (defaultCompartment)

436. 2PGADEHYDRAT-RXN (reac_46)
   2-PG <-> H2O + PHOSPHO-ENOL-PYRUVATE  (defaultCompartment)

437. DAHPSYN-RXN (reac_197)
   H2O + ERYTHROSE-4P + PHOSPHO-ENOL-PYRUVATE <-> 3-DEOXY-D-ARABINO-HEPTULOSONATE-7-P + Phosphate  (defaultCompartment)

438. 3-DEHYDROQUINATE-SYNTHASE-RXN (reac_50)
   3-DEOXY-D-ARABINO-HEPTULOSONATE-7-P <-> 5-Dehydroquinate + Phosphate  (defaultCompartment)

439. 3-DEHYDROQUINATE-DEHYDRATASE-RXN (reac_49)
   5-Dehydroquinate <-> 3-DEHYDRO-SHIKIMATE + H2O  (defaultCompartment)

440. SHIKIMATE-5-DEHYDROGENASE-RXN (reac_904)
   NADPH + 3-DEHYDRO-SHIKIMATE + H+ -> NADP + Shikimate  (defaultCompartment)

441. RXN-7968-(NAD) (reac_789)
   Shikimate + NAD -> 3-DEHYDRO-SHIKIMATE + H+ + NADH  (defaultCompartment)

442. SHIKIMATE-KINASE-RXN (reac_905)
   ATP + Shikimate <-> SHIKIMATE-5P + H+ + ADP  (defaultCompartment)

443. PEPDEPHOS-RXN (reac_454)
   H+ + ADP + PHOSPHO-ENOL-PYRUVATE -> Pyruvate + ATP  (defaultCompartment)

444. RXN-14117 (reac_669)
   GDP + H+ + PHOSPHO-ENOL-PYRUVATE -> Pyruvate + GTP  (defaultCompartment)

445. UDPNACETYLGLUCOSAMENOLPYRTRANS-RXN (reac_961)
   UDP-N-ACETYL-D-GLUCOSAMINE + PHOSPHO-ENOL-PYRUVATE <-> UDP-ACETYL-CARBOXYVINYL-GLUCOSAMINE + Phosphate  (defaultCompartment)

446. UDPNACETYLMURAMATEDEHYDROG-RXN (reac_962)
   NADPH + UDP-ACETYL-CARBOXYVINYL-GLUCOSAMINE + H+ -> NADP + UDP-N-ACETYLMURAMATE  (defaultCompartment)

447. RXN0-2361 (reac_839)
   ATP + L-ALA-GAMMA-D-GLU-DAP + UDP-N-ACETYLMURAMATE -> UDP-AAGM-DIAMINOHEPTANEDIOATE + H+ + Phosphate + ADP  (defaultCompartment)

448. GLC_PTS_mm_tx
   Hpr-pi-phospho-L-histidines -> Hpr-Histidine + GLC-6-P  (defaultCompartment)

449. GLU6PDEHYDROG-RXN (reac_277)
   NADP + GLC-6-P <-> NADPH + H+ + D-6-P-GLUCONO-DELTA-LACTONE  (defaultCompartment)

450. 6PGLUCONOLACT-RXN (reac_79)
   H2O + D-6-P-GLUCONO-DELTA-LACTONE -> CPD-2961 + H+  (defaultCompartment)

451. RXN-3341 (reac_758)
   CPD-2961 + NAD -> CARBON-DIOXIDE + NADH + RIBULOSE-5P  (defaultCompartment)

452. RIBITOL-5-PHOSPHATE-2-DEHYDROGENASE-RXN (reac_524)
   NADPH + H+ + RIBULOSE-5P -> NADP + CPD-372  (defaultCompartment)

453. 2.7.7.40-RXN (reac_39)
   CPD-372 + CTP + H+ <-> PPi + CPD-1111  (defaultCompartment)

454. RIBULP3EPIM-RXN (reac_533)
   RIBULOSE-5P <-> XYLULOSE-5-PHOSPHATE  (defaultCompartment)

455. 2TRANSKETO-RXN (reac_47)
   XYLULOSE-5-PHOSPHATE + ERYTHROSE-4P <-> Glyceraldehyde3-phosphate + FRUCTOSE-6P  (defaultCompartment)

456. GAPOXNPHOSPHN-RXN (reac_260)
   Glyceraldehyde3-phosphate + NAD + Phosphate <-> 1,3-Bisphospho-D-glycerate + H+ + NADH  (defaultCompartment)

457. BISPHOSPHOGLYCERATE-MUTASE-RXN (reac_154)
   1,3-Bisphospho-D-glycerate -> 23-DIPHOSPHOGLYCERATE + H+  (defaultCompartment)

458. BISPHOSPHOGLYCERATE-PHOSPHATASE-RXN (reac_155)
   23-DIPHOSPHOGLYCERATE + H2O -> 3-Phosphoglycerate + Phosphate  (defaultCompartment)

459. 3PGAREARR-RXN (reac_61)
   2-PG <-> 3-Phosphoglycerate  (defaultCompartment)

460. PGLYCDEHYDROG-RXN (reac_457)
   3-Phosphoglycerate + NAD <-> 3-P-HYDROXYPYRUVATE + H+ + NADH  (defaultCompartment)

461. PHOSGLYPHOS-RXN (reac_465)
   ATP + 3-Phosphoglycerate <-> 1,3-Bisphospho-D-glycerate + ADP  (defaultCompartment)

462. RXN-12590 (reac_613)
   RIBOSE-5P + Glyceraldehyde3-phosphate + NH3 -> 4 H2O + H+ + Phosphate + Pyridoxal phosphate  (defaultCompartment)

463. RXN-3443 (reac_759)
   Glyceraldehyde3-phosphate + H2O + NAD -> 3-Phosphoglycerate + 2 H+ + NADH  (defaultCompartment)

464. RXN0-2381 (reac_840)
   INDOLE-3-GLYCEROL-P <-> Glyceraldehyde3-phosphate + indol  (defaultCompartment)

465. TAGAALDOL-RXN (reac_925)
   TAGATOSE-1-6-DIPHOSPHATE <-> Glyceraldehyde3-phosphate + DIHYDROXY-ACETONE-PHOSPHATE  (defaultCompartment)

466. TRANSALDOL-RXN (reac_945)
   Glyceraldehyde3-phosphate + D-SEDOHEPTULOSE-7-P <-> ERYTHROSE-4P + FRUCTOSE-6P  (defaultCompartment)

467. 6PFRUCTPHOS-RXN (reac_78)
   ATP + FRUCTOSE-6P <-> FRUCTOSE-16-DIPHOSPHATE + H+ + ADP  (defaultCompartment)

468. F16BDEPHOS-RXN (reac_245)
   FRUCTOSE-16-DIPHOSPHATE + H2O -> Phosphate + FRUCTOSE-6P  (defaultCompartment)

469. FRUCTOKINASE-RXN (reac_256)
   ATP + BETA-D-FRUCTOSE <-> H+ + FRUCTOSE-6P + ADP  (defaultCompartment)

470. GLUCOSAMINE-6-P-DEAMIN-RXN (reac_283)
   H2O + D-GLUCOSAMINE-6-P <-> FRUCTOSE-6P + NH3  (defaultCompartment)

471. MANNPISOM-RXN (reac_393)
   MANNOSE-6P <-> FRUCTOSE-6P  (defaultCompartment)

472. PGLUCISOM-RXN (reac_456)
   GLC-6-P <-> FRUCTOSE-6P  (defaultCompartment)

473. R12-RXN (reac_516)
   CPD-26 <-> FRUCTOSE-6P  (defaultCompartment)

474. SUCROSE-PHOSPHATE-SYNTHASE-RXN (reac_917)
   FRUCTOSE-6P + CPD-12575 <-> UDP + H+ + SUCROSE-6P  (defaultCompartment)

475. SUCROSE-PHOSPHATASE-RXN (reac_916)
   H2O + SUCROSE-6P -> Sucrose + Phosphate  (defaultCompartment)

476. RXN-1461 (reac_701)
   H2O + Sucrose -> beta-D-Glucose + BETA-D-FRUCTOSE  (defaultCompartment)

477. AMYLOMALT-RXN (reac_129)
   Maltotetraose + beta-D-Glucose <-> Amylotriose + ALPHA-MALTOSE  (defaultCompartment)

478. RXN0-5182 (reac_851)
   Maltotetraose + Phosphate <-> Amylotriose + GLC-1-P  (defaultCompartment)

479. RXN0-5183 (reac_852)
   Amylotriose + H2O -> ALPHA-MALTOSE + beta-D-Glucose  (defaultCompartment)

480. GLUCOKIN-RXN (reac_280)
   ATP + beta-D-Glucose -> H+ + ADP + GLC-6-P  (defaultCompartment)

481. MYO-INOSITOL-1-PHOSPHATE-SYNTHASE-RXN (reac_404)
   GLC-6-P <-> 1-L-MYO-INOSITOL-1-P  (defaultCompartment)

482. MYO-INOSITOL-1OR-4-MONOPHOSPHATASE-RXN (reac_405)
   H2O + 1-L-MYO-INOSITOL-1-P -> MYO-INOSITOL + Phosphate  (defaultCompartment)

483. RXN66-532 (reac_891)
   GLC-1-P <-> GLC-6-P  (defaultCompartment)

484. GLUCOSE-1-DEHYDROGENASE-RXN-(NAD) (reac_284)
   beta-D-Glucose + NAD -> H+ + NADH + GLC-D-LACTONE  (defaultCompartment)

485. GLUCONOLACT-RXN (reac_282)
   H2O + GLC-D-LACTONE -> H+ + GLCN  (defaultCompartment)

486. GLUCONOKIN-RXN (reac_281)
   ATP + GLCN -> CPD-2961 + H+ + ADP  (defaultCompartment)

487. RXN-9952 (reac_836)
   NADP + CPD-2961 -> CARBON-DIOXIDE + NADPH + RIBULOSE-5P  (defaultCompartment)

488. GLUCOSE-1-DEHYDROGENASE-RXN-(NADP) (reac_285)
   NADP + beta-D-Glucose -> NADPH + H+ + GLC-D-LACTONE  (defaultCompartment)

489. RXN0-6373 (reac_863)
   MENAQUINONE + beta-D-Glucose -> REDUCED-MENAQUINONE + GLC-D-LACTONE  (defaultCompartment)

490. RXN-2141 (reac_752)
   H2O + ALPHA-MALTOSE -> 2 beta-D-Glucose  (defaultCompartment)

491. 2.7.7.34-RXN (reac_37)
   GLC-1-P + H+ + GTP -> GDP-D-GLUCOSE + PPi  (defaultCompartment)

492. GLUC1PADENYLTRANS-RXN (reac_278)
   ATP + GLC-1-P + H+ -> ADP-D-GLUCOSE + PPi  (defaultCompartment)

493. GLYCOGENSYN-RXN (reac_308)
   ADP-D-GLUCOSE + H2O <-> Glycogen C6H10O5 + H+ + ADP  (defaultCompartment)

494. GLYCOPHOSPHORYL-RXN (reac_309)
   Glycogen C6H10O5 + Phosphate -> GLC-1-P + H2O  (defaultCompartment)

495. GLUC1PURIDYLTRANS-RXN (reac_279)
   UTP + GLC-1-P + H+ <-> PPi + CPD-12575  (defaultCompartment)

496. RXN-15117 (reac_723)
   D-Glucosyl-12-diacyl-glycerols + CPD-12575 <-> UDP + H+ + diacyl-3-O-glucl-1-6-gluc-sn-glycerol  (defaultCompartment)

497. RXN-18035 (reac_747)
   L-1-PHOSPHATIDYL-GLYCEROL + diacyl-3-O-glucl-1-6-gluc-sn-glycerol -> Gro-P-Glc2-DAG + 1,2-Diacyl-sn-glycerol  (defaultCompartment)

498. DIACYLGLYKIN-RXN (reac_218)
   ATP + 1,2-Diacyl-sn-glycerol <-> L-PHOSPHATIDATE + H+ + ADP  (defaultCompartment)

499. RXN-16648 (reac_738)
   1,2-Diacyl-sn-glycerol + CPD-12575 <-> D-Glucosyl-12-diacyl-glycerols + UDP + H+  (defaultCompartment)

500. RXN-18037 (reac_749)
   Gro-P-Glc2-DAG + L-1-PHOSPHATIDYL-GLYCEROL -> Gro-P-n-Gro-P-Glc2-DAG + 1,2-Diacyl-sn-glycerol  (defaultCompartment)

501. RXN-18038 (reac_750)
   Gro-P-n-Gro-P-Glc2-DAG + CPD-19317 -> GlcNAc-Gro-P-n-Gro-P-Glc2-DAG + CPD-9646 + H+  (defaultCompartment)

502. RXN-18036 (reac_748)
   UDP-N-ACETYL-D-GLUCOSAMINE + CPD-9646 -> CPD-19317 + UDP  (defaultCompartment)

503. RXN-8975 (reac_818)
   CPD-9646 + UDPMurAc(oyl-L-Ala-D-gamma-Glu-L-Lys-D-Ala-D-Ala) -> UMP + MurNAc(oyl-L-Ala-gamma-D-Glu-L-Lys-D-Ala-D-Ala)-PP-Und  (defaultCompartment)

504. RXN-8976 (reac_819)
   UDP-N-ACETYL-D-GLUCOSAMINE + MurNAc(oyl-L-Ala-gamma-D-Glu-L-Lys-D-Ala-D-Ala)-PP-Und -> CPD-7695 + UDP + H+  (defaultCompartment)

505. RXN-11339 (reac_577)
   CPD-7695 + NH3 <-> H2O + CPD-12298  (defaultCompartment)

506. RXN-18039 (reac_751)
   GlcNAc-Gro-P-n-Gro-P-Glc2-DAG + 1-Phosphatidyl-2-O-D-Ala-Glycerol -> Type-I-LTA + L-1-PHOSPHATIDYL-GLYCEROL  (defaultCompartment)

507. UDPGLUCEPIM-RXN (reac_958)
   CPD-12575 <-> CPD-14553  (defaultCompartment)

508. GLUCOSE-1-PHOSPHAT-RXN (reac_286)
   GLC-1-P + H2O -> beta-D-Glucose + Phosphate  (defaultCompartment)

509. RXN-10639 (reac_545)
   GLC-1-P <-> CPD-448  (defaultCompartment)

510. RXN-14515 (reac_699)
   CPD-15382 <-> BETA-D-FRUCTOSE  (defaultCompartment)

511. SUCROSE-SYNTHASE-RXN (reac_918)
   Sucrose + UDP + H+ -> BETA-D-FRUCTOSE + CPD-12575  (defaultCompartment)

512. TRIOSEPISOMERIZATION-RXN (reac_946)
   Glyceraldehyde3-phosphate <-> DIHYDROXY-ACETONE-PHOSPHATE  (defaultCompartment)

513. GLYC3PDEHYDROGBIOSYN-RXN-(NADP) (reac_302)
   NADPH + DIHYDROXY-ACETONE-PHOSPHATE + H+ -> GLYCEROL-3P + NADP  (defaultCompartment)

514. QUINOLINATE-SYNTHA-RXN (reac_512)
   DIHYDROXY-ACETONE-PHOSPHATE + Iminoaspartate <-> 2 H2O + Phosphate + Quinolinate  (defaultCompartment)

515. RXN-5721 (reac_764)
   2-AMINO-3-3-OXOPROP-2-ENYL-BUT-2-ENEDI <-> H2O + Quinolinate  (defaultCompartment)

516. RXN0-2382 (reac_841)
   L-Serine + indol <-> H2O + L-Tryptophan  (defaultCompartment)

517. RIBULPEPIM-RXN (reac_534)
   L-RIBULOSE-5-P <-> XYLULOSE-5-PHOSPHATE  (defaultCompartment)

518. XYLULOKIN-RXN (reac_986)
   ATP + D-XYLULOSE <-> XYLULOSE-5-PHOSPHATE + H+ + ADP  (defaultCompartment)

519. NADH-DEHYDROG-A-RXN (reac_414)
   MENAQUINONE + 5 H+ + NADH -> REDUCED-MENAQUINONE + NAD  (defaultCompartment)

520. RXN0-6491 (reac_867)
   MENAQUINONE + DI-H-OROTATE -> REDUCED-MENAQUINONE + Orotate  (defaultCompartment)

521. RXN0-6554 (reac_868)
   MENAQUINONE + DI-H-OROTATE -> REDUCED-MENAQUINONE + Orotate  (defaultCompartment)

522. RXN0-7008 (reac_870)
   MENAQUINONE + L-Proline -> L-DELTA1-PYRROLINE_5-CARBOXYLATE + H+ + REDUCED-MENAQUINONE  (defaultCompartment)

523. PYRROLINECARBDEHYDROG-RXN (reac_501)
   2 H2O + L-DELTA1-PYRROLINE_5-CARBOXYLATE + NAD -> H+ + L-Glutamate + NADH  (defaultCompartment)

524. PYRROLINECARBREDUCT-RXN-(NAD) (reac_502)
   L-DELTA1-PYRROLINE_5-CARBOXYLATE + 2 H+ + NADH -> L-Proline + NAD  (defaultCompartment)

525. PROLINE-RACEMASE-RXN (reac_487)
   L-Proline <-> D-PROLINE  (defaultCompartment)

526. PRDABST-RXN (reac_482)
   H+ + D-PROLINE + NADH <-> 5-AMINOPENTANOATE + NAD  (defaultCompartment)

527. PYRROLINECARBREDUCT-RXN-(NADP) (reac_503)
   NADPH + L-DELTA1-PYRROLINE_5-CARBOXYLATE + 2 H+ -> NADP + L-Proline  (defaultCompartment)

528. SPONTPRO-RXN (reac_908)
   H2O + L-DELTA1-PYRROLINE_5-CARBOXYLATE + H+ <-> L-GLUTAMATE_GAMMA-SEMIALDEHYDE  (defaultCompartment)

529. RXN-14116 (reac_668)
   L-GLUTAMATE_GAMMA-SEMIALDEHYDE + H2O + NAD -> 2 H+ + L-Glutamate + NADH  (defaultCompartment)

530. RXN0-7230 (reac_874)
   MENAQUINONE + Choline -> REDUCED-MENAQUINONE + Betaine aldehyde  (defaultCompartment)

531. BADH-RXN (reac_153)
   H2O + NAD + Betaine aldehyde <-> 2 H+ + BET + NADH  (defaultCompartment)

532. RXN-6021 (reac_768)
   Choline + NAD <-> H+ + NADH + Betaine aldehyde  (defaultCompartment)

533. RXN-6268 (reac_770)
   BETAINE-ALDEHYDE-HYDRATE <-> H2O + Betaine aldehyde  (defaultCompartment)

534. RXN66-545 (reac_892)
   MENAQUINONE + 4-HYDROXY-L-PROLINE -> H+ + PYRROLINE-HYDROXY-CARBOXYLATE + REDUCED-MENAQUINONE  (defaultCompartment)

535. RXN-14471 (reac_698)
   H2O + H+ + PYRROLINE-HYDROXY-CARBOXYLATE <-> L-4-HYDROXYGLUTAMATE_SEMIALDEHYDE  (defaultCompartment)

536. RXNI-3 (reac_896)
   L-Malate + MENAQUINONE -> REDUCED-MENAQUINONE + Oxaloacetate  (defaultCompartment)

537. RXN0-6377-(NAD) (reac_864)
   5 H+ + 3 NADH + Nitrite -> 2 H2O + 3 NAD + NH3  (defaultCompartment)

538. RXN0-6377-(NADP) (reac_865)
   3 NADPH + 5 H+ + Nitrite -> 3 NADP + 2 H2O + NH3  (defaultCompartment)

539. CATAL-RXN (reac_170)
   2 HYDROGEN-PEROXIDE -> OXYGEN-MOLECULE + 2 H2O  (defaultCompartment)

540. 1.13.11.25-RXN (reac_5)
   OXYGEN-MOLECULE + CPD-13709 -> H+ + 3-HYDROXY-5917-TRIOXO-45910-DISECOA  (defaultCompartment)

541. RXN-12718 (reac_621)
   H2O + 3-HYDROXY-5917-TRIOXO-45910-DISECOA -> CPD-13711 + H+ + CPD-13712  (defaultCompartment)

542. RXN-12734 (reac_626)
   H2O + CPD-13712 <-> CPD-13722  (defaultCompartment)

543. CYTOCHROME-C-OXIDASE-RXN (reac_189)
   OXYGEN-MOLECULE + 4 Cytochromes-C-Reduced + 8 H+ -> 4 Cytochromes-C-Oxidized + 2 H2O  (defaultCompartment)

544. L-ASPARTATE-OXID-RXN (reac_371)
   OXYGEN-MOLECULE + L-ASPARTATE -> HYDROGEN-PEROXIDE + H+ + Iminoaspartate  (defaultCompartment)

545. RXN-12540 (reac_608)
   HYDROGEN-PEROXIDE + FE+2 <-> FE+3 + H2O + CPD-12377  (defaultCompartment)

546. RXN-11409 (reac_586)
   2 CPD-12377 + GTP <-> CPD-12366 + H2O  (defaultCompartment)

547. RXN0-7080 (reac_871)
   CTP + 2 CPD-12377 -> H2O + 5-HYDROXY-CTP  (defaultCompartment)

548. RXN-12541 (reac_609)
   2 OXYGEN-MOLECULE + 2 FE+2 <-> 2 SUPER-OXIDE + 2 FE+3  (defaultCompartment)

549. SUPEROX-DISMUT-RXN (reac_924)
   2 SUPER-OXIDE + 2 H+ <-> HYDROGEN-PEROXIDE + OXYGEN-MOLECULE  (defaultCompartment)

550. RXN-14189 (reac_675)
   HYDROGEN-PEROXIDE + Methanol -> Formaldehyde + 2 H2O  (defaultCompartment)

551. RXN-14240 (reac_683)
   HYDROGEN-PEROXIDE + CPD-12724 -> 2 H2O + CPD-15172  (defaultCompartment)

552. RXN-8635 (reac_799)
   HYDROGEN-PEROXIDE + CPD-8653 -> 2 H2O + CPD-8890  (defaultCompartment)

553. RXN66-1 (reac_885)
   HYDROGEN-PEROXIDE + Ethanol -> 2 H2O + Acetaldehyde  (defaultCompartment)

554. RXN66-3 (reac_886)
   H2O + Acetaldehyde + NAD -> 2 H+ + Acetate + NADH  (defaultCompartment)

555. THREONINE-ALDOLASE-RXN (reac_936)
   L-Threonine <-> Glycine + Acetaldehyde  (defaultCompartment)

556. RXN-12614 (reac_616)
   OXYGEN-MOLECULE + Glycine -> HYDROGEN-PEROXIDE + CPD-12279 + H+  (defaultCompartment)

557. RXN-13329 (reac_646)
   H2O + CPD-12279 + H+ -> Glyoxalate + NH3  (defaultCompartment)

558. RXN-12691 (reac_617)
   OXYGEN-MOLECULE + H+ + NADH + CPD-13704 -> CPD-13680 + H2O + NAD  (defaultCompartment)

559. RXN-12715 (reac_619)
   CPD-13680 <-> CPD-13708  (defaultCompartment)

560. RXN-12717 (reac_620)
   OXYGEN-MOLECULE + CPD-13708 + FMNH2 -> FMN + CPD-13709 + H2O + H+  (defaultCompartment)

561. FADSYN-RXN (reac_246)
   FMN + ATP + H+ <-> PPi + FAD  (defaultCompartment)

562. RIBOFLAVINKIN-RXN (reac_526)
   ATP + Riboflavin <-> FMN + H+ + ADP  (defaultCompartment)

563. RXN-12444 (reac_605)
   NADPH + FMN + 2 H+ -> NADP + FMNH2  (defaultCompartment)

564. RXN-9510 (reac_827)
   FMNH2 + NAD <-> FMN + 2 H+ + NADH  (defaultCompartment)

565. RXN-7593 (reac_774)
   OXYGEN-MOLECULE + H2O + 4-IMIDAZOLONE-5-PROPIONATE + 2 H+ -> Formate + 4-OXOGLUTARAMATE + NH3  (defaultCompartment)

566. GTP-CYCLOHYDRO-I-RXN (reac_321)
   H2O + GTP <-> DIHYDRONEOPTERIN-P3 + Formate + H+  (defaultCompartment)

567. GTP-CYCLOHYDRO-II-RXN (reac_322)
   3 H2O + GTP <-> Formate + 2 H+ + PPi + DIAMINO-OH-PHOSPHORIBOSYLAMINO-PYR  (defaultCompartment)

568. RXN-7592 (reac_773)
   H2O + FORMYL-ISOGLUTAMINE <-> Formate + L-isoglutamine  (defaultCompartment)

569. RIBOFLAVINSYNDEAM-RXN (reac_527)
   H2O + H+ + DIAMINO-OH-PHOSPHORIBOSYLAMINO-PYR <-> CPD-602 + NH3  (defaultCompartment)

570. RIBOFLAVINSYNREDUC-RXN (reac_528)
   CPD-602 + NADPH + H+ -> NADP + CPD-1086  (defaultCompartment)

571. RIBOPHOSPHAT-RXN (reac_531)
   CPD-1086 + H2O <-> AMINO-RIBOSYLAMINO-1H-3H-PYR-DIONE + Phosphate  (defaultCompartment)

572. LUMAZINESYN-RXN (reac_386)
   AMINO-RIBOSYLAMINO-1H-3H-PYR-DIONE + DIHYDROXY-BUTANONE-P <-> DIMETHYL-D-RIBITYL-LUMAZINE + 2 H2O + H+ + Phosphate  (defaultCompartment)

573. RIBOFLAVIN-SYN-RXN (reac_525)
   2 DIMETHYL-D-RIBITYL-LUMAZINE + H+ <-> AMINO-RIBOSYLAMINO-1H-3H-PYR-DIONE + Riboflavin  (defaultCompartment)

574. NADPH-DEHYDROGENASE-FLAVIN-RXN (reac_416)
   NADP + CPD-316 <-> NADPH + 2 H+ + Riboflavin  (defaultCompartment)

575. 4.2.3.12-RXN (reac_65)
   DIHYDRONEOPTERIN-P3 -> H+ + Triphosphate + 6-PYRUVOYL-5678-TETRAHYDROPTERIN  (defaultCompartment)

576. H2NEOPTERINP3PYROPHOSPHOHYDRO-RXN (reac_329)
   DIHYDRONEOPTERIN-P3 + H2O <-> H+ + DIHYDRONEOPTERIN-P + PPi  (defaultCompartment)

577. DIHYDRONEOPTERIN-MONO-P-DEPHOS-RXN (reac_225)
   H2O + DIHYDRONEOPTERIN-P <-> DIHYDRO-NEO-PTERIN + Phosphate  (defaultCompartment)

578. H2NEOPTERINALDOL-RXN (reac_328)
   DIHYDRO-NEO-PTERIN <-> Glycolaldehyde + AMINO-OH-HYDROXYMETHYL-DIHYDROPTERIDINE  (defaultCompartment)

579. H2PTERIDINEPYROPHOSPHOKIN-RXN (reac_330)
   ATP + AMINO-OH-HYDROXYMETHYL-DIHYDROPTERIDINE <-> AMP + H+ + DIHYDROPTERIN-CH2OH-PP  (defaultCompartment)

580. H2PTEROATESYNTH-RXN (reac_331)
   DIHYDROPTERIN-CH2OH-PP + P-AMINO-BENZOATE <-> 7-8-DIHYDROPTEROATE + PPi  (defaultCompartment)

581. RXN-7594 (reac_775)
   H2O + 4-OXOGLUTARAMATE -> 2-KETOGLUTARATE + NH3  (defaultCompartment)

582. RXN-7774 (reac_785)
   H+ + 2-KETOGLUTARATE -> CARBON-DIOXIDE + SUCC-S-ALD  (defaultCompartment)

583. 4-HYDROXYBUTYRATE-DEHYDROGENASE-RXN (reac_62)
   NAD + 4-HYDROXY-BUTYRATE <-> SUCC-S-ALD + H+ + NADH  (defaultCompartment)

584. SUCCINATE-SEMIALDEHYDE-DEHYDROGENASE-RXN (reac_913)
   H2O + SUCC-S-ALD + NAD -> Succinate + 2 H+ + NADH  (defaultCompartment)

585. SUCCSEMIALDDEHYDROG-RXN (reac_915)
   NADP + H2O + SUCC-S-ALD -> Succinate + NADPH + 2 H+  (defaultCompartment)

586. RXN-8673 (reac_803)
   OXYGEN-MOLECULE + H2O + Sarcosine -> HYDROGEN-PEROXIDE + Methanamine + Glyoxalate  (defaultCompartment)

587. RXN-8674 (reac_804)
   OXYGEN-MOLECULE + H2O + CPD-10490 + H+ -> HYDROGEN-PEROXIDE + Ethylamine + Glyoxalate  (defaultCompartment)

588. RXN0-1461 (reac_837)
   OXYGEN-MOLECULE + 2 H+ + CoproporphyrinogenIII -> 2 CARBON-DIOXIDE + 2 H2O + ProtoporphyrinogenIX  (defaultCompartment)

589. RXN-8675 (reac_805)
   S-ADENOSYLMETHIONINE + CPD-9038 -> ADENOSYL-HOMO-CYS + Precorrin 2  (defaultCompartment)